De Novo Triacylglycerol Biosynthesis TG(14:1(9Z)/14:1(9Z)/24:1(15Z)) (SMP0073114, PW074130)

Organism: Bos taurus
Category: Metabolic

Description:
A triglyceride (TG, triacylglycerol, TAG, or triacylglyceride) is an ester derived from glycerol and three fatty acids. Triglycerides are the main constituents of body fat in humans and other animals, as well as vegetable fat. They are also present in the blood to enable the bidirectional transference of adipose fat and blood glucose from the liver, and are a major component of human skin oils (Wikipedia). De novo biosynthesis of triglycerides is also known as the phosphatidic acid pathway, and it is mainly associated with the liver and adipose tissue. All membrane-localized enzymes are coloured dark green in the image. First, dihydroxyacetone phosphate (or glycerone phosphate) from glycolysis is used by the cytosolic enzyme glycerol-3-phosphate dehydrogenase [NAD(+)] to synthesize sn-glycerol 3-phosphate. Second, the mitochondrial outer membrane enzyme glycerol-3-phosphate acyltransferase esterifies an acyl-group to the sn-1 position of sn-glycerol 3-phosphate to form 1-acyl-sn-glycerol 3-phosphate (lysophosphatidic acid or LPA). The next three steps are localized to the endoplasmic reticulum membrane. The enzyme 1-acyl-sn-glycerol-3-phosphate acyltransferase converts LPA into phosphatidic acid (1,2-diacyl-sn-glycerol 3-phosphate) by esterifying an acyl-group to the sn-2 position of the glycerol backbone. Next, magnesium-dependent phosphatidate phosphatase catalyzes the conversion of phosphatidic acid into diacylglycerol. Last, the enzyme diacylglycerol O-acyltransferase synthesizes triacylglycerol from diacylglycerol and a fatty acyl-CoA.

Steps:
1. NADH + Dihydroxyacetone phosphate + Hydrogen Ion => NAD + Glycerol 3-phosphate; catalysed by Glycerol-3-phosphate dehydrogenase [NAD(+)], cytoplasmic (GPD1)
2. Myristoleoyl-CoA + Glycerol 3-phosphate => Coenzyme A + LPA(14:1(9Z)/0:0); catalysed by Dihydroxyacetone phosphate acyltransferase (GNPAT)
3. Transport: LPA(14:1(9Z)/0:0) [Mitochondrial Outer Membrane] => LPA(14:1(9Z)/0:0) [Endoplasmic Reticulum Membrane]
4. Myristoleoyl-CoA + LPA(14:1(9Z)/0:0) => Coenzyme A + PA(14:1(9Z)/14:1(9Z)); catalysed by 1-acyl-sn-glycerol-3-phosphate acyltransferase alpha (AGPAT1)
5. Water + PA(14:1(9Z)/14:1(9Z)) => DG(14:1(9Z)/14:1(9Z)/0:0) + Phosphate; catalysed by Lipin 1 (LPIN1)
6. Nervonoyl-CoA + DG(14:1(9Z)/14:1(9Z)/0:0) => Coenzyme A + TG(14:1(9Z)/14:1(9Z)/24:1(15Z)); catalysed by Diacylglycerol O-acyltransferase 1 (DGAT1)

Linked pathways:
Glycolysis via Dihydroxyacetone phosphate

Proteins:
Glycerol-3-phosphate dehydrogenase [NAD(+)], cytoplasmic (GPD1, Q5EA88); Dihydroxyacetone phosphate acyltransferase (GNPAT, A4IF87); Lipin 1 (LPIN1, E1BPE8); Diacylglycerol O-acyltransferase 1 (DGAT1, Q8MK44); 1-acyl-sn-glycerol-3-phosphate acyltransferase alpha (AGPAT1, Q95JH2)

Metabolites:
Coenzyme A; DG(14:1(9Z)/14:1(9Z)/0:0); Dihydroxyacetone phosphate; Glycerol 3-phosphate; Hydrogen Ion; LPA(14:1(9Z)/0:0); Myristoleoyl-CoA; NAD; NADH; Nervonoyl-CoA; PA(14:1(9Z)/14:1(9Z)); Phosphate; TG(14:1(9Z)/14:1(9Z)/24:1(15Z)); Water